KBase model GCF_000317975.2: Glyoxylate and dicarboxylate metabolism
Organism: Carnobacterium maltaromaticum LMA28
6 reactions and 4 genes.
The model file names no subsystems; reactions are grouped by the subsystem or pathway that their identifiers have in BiGG, VMH, KEGG or MetaCyc, so a group may be only a fragment of its pathway.

- NAD + Glycerate ⇌ NADH + H+ + Tartronate semialdehyde in the cytosol. (R)-Glycerate:NAD+ oxidoreductase (EC 1.1.1.60), encoded by BN424_RS11355.
- NADP + Glycerate ⇌ NADPH + H+ + Tartronate semialdehyde in the cytosol. (R)-Glycerate:NADP+ oxidoreductase (EC 1.1.1.60), encoded by BN424_RS11355.
- Tartronate semialdehyde → Hydroxypyruvate in the cytosol. hydroxypyruvate aldose-ketose-isomerase (EC 5.3.1.22), no gene assigned.
- 2 H2O2 → 2 H2O + O2 in the cytosol. hydrogen-peroxide:hydrogen-peroxide oxidoreductase (EC 1.11.1.21, 1.11.1.6), encoded by BN424_RS14960.
- 4-Hydroxy-2-oxoglutarate ⇌ Pyruvate + Glyoxalate in the cytosol. 4-hydroxy-2-oxoglutarate glyoxylate-lyase (pyruvate-forming) (EC 4.1.3.16, 4.1.3.42), encoded by BN424_RS14120.
- H2O + 2-Phosphoglycolate → Phosphate + Glycolate in the cytosol. 2-Phosphoglycolate phosphohydrolase (EC 3.1.3.18), encoded by BN424_RS01400.